De Novo Triacylglycerol Biosynthesis TG(20:4(5Z,8Z,11Z,14Z)/24:1(15Z)/20:5(5Z,8Z,11Z,14Z,17Z)) (SMP0024859, PW025734)

Organism: Homo sapiens
Category: Metabolic

Summary:
A triglyceride (TG, triacylglycerol, TAG, or triacylglyceride) is an ester derived from glycerol and three fatty acids. Triglycerides are the main constituents of body fat in humans and other animals, as well as vegetable fat. They are also present in the blood to enable the bidirectional transference of adipose fat and blood glucose from the liver, and are a major component of human skin oils. (Wikipedia) De novo biosynthesis of triglycerides is also known as the phosphatidic acid pathway, and it is mainly associated with the liver and adipose tissue. All membrane-localized enzymes are coloured dark green in the image. First, dihydroxyacetone phosphate (or glycerone phosphate) from glycolysis is used by the cytosolic enzyme glycerol-3-phosphate dehydrogenase [NAD(+)] to synthesize sn-glycerol 3-phosphate. Second, the mitochondrial outer membrane enzyme glycerol-3-phosphate acyltransferase esterifies an acyl-group to the sn-1 position of sn-glycerol 3-phosphate to form 1-acyl-sn-glycerol 3-phosphate (lysophosphatidic acid or LPA). The next three steps are localized to the endoplasmic reticulum membrane. The enzyme 1-acyl-sn-glycerol-3-phosphate acyltransferase converts LPA into phosphatidic acid (1,2-diacyl-sn-glycerol 3-phosphate) by esterifying an acyl-group to the sn-2 position of the glycerol backbone. Next, magnesium-dependent phosphatidate phosphatase catalyzes the conversion of phosphatidic acid into diacylglycerol. Last, the enzyme diacylglycerol O-acyltransferase synthesizes triacylglycerol from diacylglycerol and a fatty acyl-CoA.

Proteins:
Glycerol-3-phosphate acyltransferase 1, mitochondrial (GPAM, Q9HCL2); Glycerol-3-phosphate dehydrogenase [NAD(+)], cytoplasmic (GPD1, P21695); 1-acyl-sn-glycerol-3-phosphate acyltransferase alpha (AGPAT1, Q99943); Diacylglycerol O-acyltransferase 1 (DGAT1, O75907); Phosphatidate phosphatase LPIN1 (LPIN1, Q14693)

Metabolites:
Arachidonyl-CoA; Coenzyme A; DG(20:4(5Z,8Z,11Z,14Z)/24:1(15Z)/0:0); Dihydroxyacetone phosphate; Eicosapentaenoyl-CoA; Glycerol 3-phosphate; Hydrogen Ion; LPA(20:4(5Z,8Z,11Z,14Z)/0:0); NAD; NADH; Nervonoyl-CoA; PA(20:4(5Z,8Z,11Z,14Z)/24:1(15Z)); Phosphate; TG(20:4(5Z,8Z,11Z,14Z)/24:1(15Z)/20:5(5Z,8Z,11Z,14Z,17Z)); Water

Steps:
1. NADH + Dihydroxyacetone phosphate + Hydrogen Ion => NAD + Glycerol 3-phosphate; catalyst: Glycerol-3-phosphate dehydrogenase [NAD(+)], cytoplasmic (GPD1)
2. Arachidonyl-CoA + Glycerol 3-phosphate => Coenzyme A + LPA(20:4(5Z,8Z,11Z,14Z)/0:0); catalyst: Glycerol-3-phosphate acyltransferase 1, mitochondrial (GPAM)
3. Nervonoyl-CoA + LPA(20:4(5Z,8Z,11Z,14Z)/0:0) => Coenzyme A + PA(20:4(5Z,8Z,11Z,14Z)/24:1(15Z)); catalyst: 1-acyl-sn-glycerol-3-phosphate acyltransferase alpha (AGPAT1)
4. Water + PA(20:4(5Z,8Z,11Z,14Z)/24:1(15Z)) => DG(20:4(5Z,8Z,11Z,14Z)/24:1(15Z)/0:0) + Phosphate; catalyst: Phosphatidate phosphatase LPIN1 (LPIN1)
5. Eicosapentaenoyl-CoA + DG(20:4(5Z,8Z,11Z,14Z)/24:1(15Z)/0:0) => Coenzyme A + TG(20:4(5Z,8Z,11Z,14Z)/24:1(15Z)/20:5(5Z,8Z,11Z,14Z,17Z)); catalyst: Diacylglycerol O-acyltransferase 1 (DGAT1)

Linked pathways:
Glycolysis via Dihydroxyacetone phosphate

References:
PMID 18238778, PMID 21873652, PMID 16214399, PMID 8944226, PMID 24549054, PMID 7772607, PMID 14702039, PMID 17974005